A KEGG organism pathway
Organism: Saccharolobus sp. E5-1-F (Prokaryotes > Archaea > Thermoproteota > Saccharolobus)
The steps and any description are KEGG's general ones. This genome's genes are matched to them by orthology.

## Reactions
* Propenoyl-CoA <=> 3-Hydroxypropionyl-CoA. 3-Hydroxypropionyl-CoA <=> Propenoyl-CoA + H2O (R03045, EC 4.2.1.17). Catalysed by enoyl-CoA hydratase: GFS03_00940.
* 3-Oxopropanoate => Acetyl-CoA. 3-Oxopropanoate + CoA + NAD+ <=> Acetyl-CoA + CO2 + NADH + H+ (R00705, EC 1.2.1.18, 1.2.1.27). Catalysed by malonate-semialdehyde dehydrogenase (acetylating) / methylmalonate-semialdehyde dehydrogenase: mmsA (GFS03_03480).
* 3-Oxopropanoate => Acetyl-CoA. 3-Oxopropanoate + CoA + NADP+ <=> Acetyl-CoA + CO2 + NADPH + H+ (R00706, EC 1.2.1.18). Catalysed by malonate-semialdehyde dehydrogenase (acetylating) / methylmalonate-semialdehyde dehydrogenase: mmsA.
* beta-Alanine <=> 3-Oxopropanoate. beta-Alanine + 2-Oxoglutarate <=> 3-Oxopropanoate + L-Glutamate (R00908, EC 2.6.1.19, 2.6.1.55). Catalysed by 4-aminobutyrate aminotransferase: GFS03_11710; taurine---2-oxoglutarate transaminase: GFS03_00490.
* beta-Alanine => D-4'-Phosphopantothenate. ATP + (R)-4-Phosphopantoate + beta-Alanine <=> AMP + Diphosphate + D-4'-Phosphopantothenate (R09379, EC 6.3.2.36). Catalysed by 4-phosphopantoate---beta-alanine ligase: GFS03_02500.
* 3-Ureidopropionate <=> beta-Alanine. 3-Ureidopropionate + H2O <=> beta-Alanine + CO2 + Ammonia (R00905, EC 3.5.1.6). Catalysed by beta-ureidopropionase / N-carbamoyl-L-amino-acid hydrolase: GFS03_00495.

This pathway is beta-Alanine metabolism - Saccharolobus sp. E5-1-F.
KEGG pathway sule00410
Class: Metabolism > Metabolism of other amino acids
